Histidine Metabolism in Klebsiella pneumoniae strain KP9723
Subsystem of iYL1228 strain model KP9723, a genome-scale metabolic model of Klebsiella pneumoniae strain KP9723. It holds 15 reactions and 14 genes.

1. Phosphoribosylpyrophosphate synthetase, EC 2.7.6.1
   ATP C10H12N5O13P3 + Alpha-D-Ribose 5-phosphate <=> AMP C10H12N5O7P + H+ + 5-Phospho-alpha-D-ribose 1-diphosphate  (cytosol)
   Genes: prsA [KPN_02238]

2. ATP phosphoribosyltransferase, EC 2.4.2.17
   ATP C10H12N5O13P3 + 5-Phospho-alpha-D-ribose 1-diphosphate => Diphosphate + 1-(5-Phosphoribosyl)-ATP  (cytosol)
   Genes: hisG [KPN_02475]

3. Phosphoribosyl-ATP pyrophosphatase, EC 3.6.1.31
   H2O + 1-(5-Phosphoribosyl)-ATP => H+ + Diphosphate + 1-(5-Phosphoribosyl)-AMP  (cytosol)
   Genes: hisI [KPN_02482]

4. Phosphoribosyl-AMP cyclohydrolase, EC 3.5.4.19
   H2O + 1-(5-Phosphoribosyl)-AMP => 1-(5-Phosphoribosyl)-5-[(5-phosphoribosylamino)methylideneamino]imidazole-4-carboxamide  (cytosol)
   Genes: hisI [KPN_02482]

5. 1-(5-phosphoribosyl)-5-[(5-phosphoribosylamino)methylideneamino)imidazole-4-carboxamide isomerase, EC 5.3.1.16
   1-(5-Phosphoribosyl)-5-[(5-phosphoribosylamino)methylideneamino]imidazole-4-carboxamide <=> 5-[(5-phospho-1-deoxyribulos-1-ylamino)methylideneamino]-1-(5-phosphoribosyl)imidazole-4-carboxamide  (cytosol)
   Genes: hisA [KPN_02480]

6. Imidazole-glycerol-3-phosphate synthase, EC 2.4.2.-, 4.1.3.-, 4.3.2.
   L-Glutamine + 5-[(5-phospho-1-deoxyribulos-1-ylamino)methylideneamino]-1-(5-phosphoribosyl)imidazole-4-carboxamide => 5-Amino-1-(5-Phospho-D-ribosyl)imidazole-4-carboxamide + D-erythro-1-(Imidazol-4-yl)glycerol 3-phosphate + L-Glutamate + H+  (cytosol)
   Genes: hisF [KPN_02481] and hisH [KPN_02479]

7. Imidazoleglycerol-phosphate dehydratase, EC 4.2.1.19
   D-erythro-1-(Imidazol-4-yl)glycerol 3-phosphate => H2O + 3-(Imidazol-4-yl)-2-oxopropyl phosphate  (cytosol)
   Genes: hisB [KPN_02478]

8. Histidinol-phosphate transaminase, EC 2.6.1.9
   L-Glutamate + 3-(Imidazol-4-yl)-2-oxopropyl phosphate => 2-Oxoglutarate + L-Histidinol phosphate  (cytosol)
   Genes: hisC [KPN_02477]

9. Histidinol-phosphatase, EC 3.1.3.15
   H2O + L-Histidinol phosphate => L-Histidinol + Phosphate  (cytosol)
   Genes: hisB [KPN_02478]

10. Histidinol dehydrogenase, EC 1.1.1.23
   H2O + L-Histidinol + 2 NAD+ => 3 H+ + L-Histidine + 2 NADH  (cytosol)
   Genes: hisD [KPN_02476]

11. Histidase r, EC 4.3.1.3
   L-Histidine <=> Ammonium + Urocanate C6H5N2O2  (cytosol)
   Genes: hutH [KPN_00796]

12. Urocanase, EC 4.2.1.49
   H2O + Urocanate C6H5N2O2 => 4-Imidazolone-5-propanoate  (cytosol)
   Genes: KPN_00795

13. Imidazolonepropionase, EC 3.5.2, 3.5.2.7
   4-Imidazolone-5-propanoate + H2O => N-Formimidoyl-L-glutamate + H+  (cytosol)
   Genes: hutI [KPN_00792]

14. Formimidoylglutamase, EC 3.5.3.8
   N-Formimidoyl-L-glutamate + H2O + H+ => Formamide + L-Glutamate  (cytosol)
   Genes: hutG [KPN_00793]

15. FORAMD, EC 3.5.1.49
   Formamide + H2O => Formate + Ammonium  (cytosol)
   Genes: KPN_01770